# Fructose and mannose metabolism - Escherichia coli O111:H- 11128 (EHEC)
KEGG pathway eoi00051
Organism: Escherichia coli O111:H- 11128 (EHEC) (Prokaryotes > Bacteria > Enterobacteria > Escherichia)
Projected from a reference pathway through KEGG orthologs, so not all of it need apply to this organism.
Class: Metabolism > Carbohydrate metabolism

GDP-Man biosynthesis, Fru-6P => GDP-Man (module M01000, complete in this genome):
(1) D-Fructose 6-phosphate <=> D-Mannose 6-phosphate. D-Mannose 6-phosphate <=> D-Fructose 6-phosphate (R00772, EC 5.3.1.8). Catalysed by mannose-6-phosphate isomerase: manA (ECO111_2082).
(2) D-Mannose 6-phosphate <=> D-Mannose 1-phosphate (R01818, EC 5.4.2.8). Catalysed by phosphomannomutase: manB (ECO111_2762).
(3) D-Mannose 1-phosphate => GDP-mannose. GTP + D-Mannose 1-phosphate <=> Diphosphate + GDP-mannose (R00885, EC 2.7.7.13). Catalysed by mannose-1-phosphate guanylyltransferase: cpsB (ECO111_2763).

GDP-L-Fuc biosynthesis, GDP-Man => GDP-L-Fuc (module M01016, complete in this genome):
(1) GDP-mannose => GDP-4-dehydro-6-deoxy-D-mannose. GDP-mannose <=> GDP-4-dehydro-6-deoxy-D-mannose + H2O (R00888, EC 4.2.1.47). Catalysed by GDPmannose 4,6-dehydratase: ECO111_2765, gmd (ECO111_2772).
(2) GDP-4-dehydro-6-deoxy-D-mannose => GDP-L-fucose. GDP-L-fucose + NADP+ <=> GDP-4-dehydro-6-deoxy-D-mannose + NADPH + H+ (R05692, EC 1.1.1.271). Catalysed by GDP-L-fucose synthase: wbdJ (ECO111_2761).

Further reactions:
  D-Fructose => D-Fructose 6-phosphate. ATP + D-Fructose <=> ADP + D-Fructose 6-phosphate (R00760, EC 2.7.1.4). Catalysed by fructokinase: mak (ECO111_0424).
  D-Fructose 6-phosphate => D-Fructose 1,6-bisphosphate. ATP + D-Fructose 6-phosphate <=> ADP + D-Fructose 1,6-bisphosphate (R00756, EC 2.7.1.11). Catalysed by 6-phosphofructokinase 1: pfkA (ECO111_4739); 6-phosphofructokinase 2: pfkB (ECO111_2233).
  D-Fructose 1,6-bisphosphate => D-Fructose 6-phosphate. D-Fructose 1,6-bisphosphate + H2O <=> D-Fructose 6-phosphate + Orthophosphate (R00762, EC 3.1.3.11). Catalysed by fructose-1,6-bisphosphatase II: glpX (ECO111_4748), yggF (ECO111_3671); fructose-1,6-bisphosphatase I: fbp (ECO111_5117).
  D-Fructose 1,6-bisphosphate <=> D-Glyceraldehyde 3-phosphate. D-Fructose 1,6-bisphosphate <=> Glycerone phosphate + D-Glyceraldehyde 3-phosphate (R01068, EC 4.1.2.13). Catalysed by fructose-bisphosphate aldolase, class II: fbaA (ECO111_3661); fructose-bisphosphate aldolase, class I: fbaB (ECO111_2813).
  D-Glyceraldehyde 3-phosphate <=> Glycerone phosphate (R01015, EC 5.3.1.1). Catalysed by triosephosphate isomerase (TIM): tpiA (ECO111_4742).
  D-Fructose 1-phosphate <=> Glycerone phosphate + D-Glyceraldehyde (R02568, EC 4.1.2.13). Catalysed by fructose-bisphosphate aldolase, class II: fbaA; fructose-bisphosphate aldolase, class I: fbaB.
  D-Fructose 1-phosphate => D-Fructose 1,6-bisphosphate. ATP + D-Fructose 1-phosphate <=> ADP + D-Fructose 1,6-bisphosphate (R13203, EC 2.7.1.56). Catalysed by 1-phosphofructokinase: fruK (ECO111_2886).
  D-Fructose => D-Fructose 1-phosphate. Protein N(pi)-phospho-L-histidine + D-Fructose <=> Protein histidine + D-Fructose 1-phosphate (R03232, EC 2.7.1.202). Catalysed by fructose PTS system EIIBC or EIIC component: fruA (ECO111_2885).
  D-Mannose => D-Mannose 6-phosphate. Protein N(pi)-phospho-L-histidine + D-Mannose <=> Protein histidine + D-Mannose 6-phosphate (R02630, EC 2.7.1.191). Catalysed by mannose PTS system EIIAB component: manX (ECO111_2324); mannose PTS system EIIC component: manY (ECO111_2325); mannose PTS system EIID component: manZ (ECO111_2326).
  2-(alpha-D-Mannosyl)-3-phosphoglycerate => 2-O-(alpha-D-Mannosyl)-D-glycerate. 2-(alpha-D-Mannosyl)-3-phosphoglycerate + H2O <=> 2-O-(alpha-D-Mannosyl)-D-glycerate + Orthophosphate (R05790, EC 3.1.3.70). Catalysed by mannosyl-3-phosphoglycerate phosphatase: yedP (ECO111_2536).
  L-Rhamnose <=> L-Rhamnulose (R02437, EC 5.3.1.14). Catalysed by L-rhamnose isomerase: rhaA (ECO111_4727).
  L-Rhamnulose => L-Rhamnulose 1-phosphate. ATP + L-Rhamnulose <=> ADP + L-Rhamnulose 1-phosphate (R03014, EC 2.7.1.5). Catalysed by rhamnulokinase: rhaB (ECO111_4728).
  L-Rhamnulose 1-phosphate => (S)-Lactaldehyde + Glycerone phosphate. L-Rhamnulose 1-phosphate <=> Glycerone phosphate + (S)-Lactaldehyde (R02263, EC 4.1.2.19). Catalysed by rhamnulose-1-phosphate aldolase: rhaD (ECO111_4726).
  alpha-D-Glucose <=> D-Fructose (R00878, EC 5.3.1.5). Catalysed by xylose isomerase: xylA (ECO111_4385).
  D-Sorbitol => Sorbitol 6-phosphate. Protein N(pi)-phospho-L-histidine + D-Sorbitol <=> Protein histidine + Sorbitol 6-phosphate (R05820, EC 2.7.1.198). Catalysed by glucitol/sorbitol PTS system EIIA component: srlB (ECO111_3422); glucitol/sorbitol PTS system EIIB component: srlE (ECO111_3421); glucitol/sorbitol PTS system EIIC component: srlA (ECO111_3420).
  Sorbitol 6-phosphate <=> Sorbose 1-phosphate. Sorbitol 6-phosphate + NADP+ <=> Sorbose 1-phosphate + NADPH + H+ (R03234, EC 1.1.1.-). Catalysed by L-sorbose 1-phosphate reductase: yggP (ECO111_3672), ECO111_4834.
  Sorbitol 6-phosphate <=> D-Fructose 6-phosphate. Sorbitol 6-phosphate + NAD+ <=> D-Fructose 6-phosphate + NADH + H+ (R07133, EC 1.1.1.140). Catalysed by sorbitol-6-phosphate 2-dehydrogenase: ECO111_4839, srlD (ECO111_3423).
  L-Fucose <=> L-Fuculose (R03163, EC 5.3.1.25, 5.3.1.3). Catalysed by L-fucose/D-arabinose isomerase: fucI (ECO111_3527).
  L-Fuculose => L-Fuculose 1-phosphate. ATP + L-Fuculose <=> ADP + L-Fuculose 1-phosphate (R03241, EC 2.7.1.51). Catalysed by L-fuculokinase: fucK (ECO111_3528).
  L-Fuculose 1-phosphate => (S)-Lactaldehyde + Glycerone phosphate. L-Fuculose 1-phosphate <=> Glycerone phosphate + (S)-Lactaldehyde (R02262, EC 4.1.2.17). Catalysed by L-fuculose-phosphate aldolase: fucA (ECO111_3525).
  D-Allose 6-phosphate <=> D-Allulose 6-phosphate (R09030, EC 5.3.1.6). Catalysed by ribose 5-phosphate isomerase B: ECO111_4961.
  L-Sorbose => Sorbose 1-phosphate. Protein N(pi)-phospho-L-histidine + L-Sorbose <=> Protein histidine + Sorbose 1-phosphate (R04076, EC 2.7.1.206). Catalysed by sorbose PTS system EIIA component: ECO111_4838; sorbose PTS system EIIB component: ECO111_4837; sorbose PTS system EIIC component: ECO111_4836; sorbose PTS system EIID component: ECO111_4835.
  D-Mannitol 1-phosphate <=> D-Fructose 6-phosphate. D-Mannitol 1-phosphate + NAD+ <=> D-Fructose 6-phosphate + NADH + H+ (R00758, EC 1.1.1.17). Catalysed by mannitol-1-phosphate 5-dehydrogenase: mtlD (ECO111_4421).
  D-Mannitol 1-phosphate <=> Mannitol. D-Mannitol 1-phosphate + H2O <=> Mannitol + Orthophosphate (R02167, EC 3.1.3.22). Catalysed by mannitol-1-/sugar-/sorbitol-6-phosphatase: yfbT (ECO111_3041); mannitol-1-/sugar-/sorbitol-6-/2-deoxyglucose-6-phosphatase: yniC (ECO111_2237).
  Mannitol => D-Mannitol 1-phosphate. Protein N(pi)-phospho-L-histidine + Mannitol <=> Protein histidine + D-Mannitol 1-phosphate (R02704, EC 2.7.1.197). Catalysed by mannitol PTS system EIIA component: cmtB (ECO111_3674); mannitol PTS system EIICBA or EIICB component: cmtA (ECO111_3673), mtlA (ECO111_4420).

Modules complete in this genome:
  GDP-L-Fuc biosynthesis, GDP-Man => GDP-L-Fuc (M01016)
  GDP-Man biosynthesis, Fru-6P => GDP-Man (M01000)
